EMBL GEMs Neisseria mucosa C102: genome-scale metabolic model of Neisseria mucosa C102
Built automatically with CarveMe from the RefSeq genome (Machado et al. 2018, PMID 30192979).

The model has 1362 reactions, 992 metabolites and 585 genes. Metabolites by compartment: cytosol 701, periplasm 170, extracellular space 121.
The model file names no subsystems; reactions are grouped by the subsystem or pathway that their identifiers have in BiGG, VMH, KEGG or MetaCyc, so a group may be only a fragment of its pathway.

Subsystems (reactions, genes):
- Glycerophospholipid metabolism: 143, 18
- Cofactor and Prosthetic Group Biosynthesis: 127, 104
- Exchange and demand reactions: 124, 0
- Cell Envelope Biosynthesis: 112, 32
- Transport, Inner Membrane: 104, 35
- Nucleotide Salvage Pathway: 77, 36
- Transport, Outer Membrane Porin: 58, 2
- Transport: 54, 57
- Lipopolysaccharide Biosynthesis / Recycling: 38, 25
- Transport, extracellular: 35, 18
- Alternate Carbon Metabolism: 33, 28
- Arginine and proline metabolism: 32, 24
- Murein Recycling: 29, 20
- Inorganic Ion Transport and Metabolism: 25, 15
- Purine and Pyrimidine Biosynthesis: 23, 20
- Glycolysis / Gluconeogenesis: 22, 27
- Methionine Metabolism: 21, 10
- Tyrosine, Tryptophan, and Phenylalanine Metabolism: 19, 20
- Transport, Outer Membrane: 17, 2
- Valine, leucine, and isoleucine metabolism: 17, 13
- Citric Acid Cycle: 13, 17
- Oxidative Phosphorylation: 13, 17
- Threonine and Lysine Metabolism: 12, 13
- Pentose phosphate pathway: 12, 11
- Murein Biosynthesis: 12, 7
- Membrane Lipid Metabolism: 11, 13
- Cysteine Metabolism: 11, 15
- Folate Metabolism: 11, 12
- Pyruvate metabolism: 10, 12
- Histidine metabolism: 10, 12
- Glycine and Serine Metabolism: 9, 8
- Alanine and Aspartate Metabolism: 8, 9
- Lysine metabolism: 8, 5
- Sulfur metabolism: 6, 4
- Reactions with no subsystem: 5, 5
- Vitamins and Cofactor Biosynthesis: 4, 4
- Nitrogen metabolism: 4, 2
- Methylglyoxal Metabolism: 4, 3
- Anaplerotic Reactions: 4, 5
- NAD Metabolism: 4, 2
- Aromatic Compound degradation: 3, 1
- Fatty acid activation: 3, 1
- Fatty Acid Metabolism: 3, 0
- Fructose and mannose metabolism: 3, 2
- Glutamate metabolism: 3, 3
- Glyoxylate and dicarboxylate metabolism: 3, 3
- Glycine, serine, alanine, and threonine metabolism: 3, 2
- Nucleotides and nucleic acids: 2, 1
- TCA cycle: 2, 2
- Butanoate metabolism: 2, 2
- Pyrimidine metabolism: 2, 1
- Folate biosynthesis: 2, 2
- Riboflavin metabolism: 2, 3
- Energy Metabolism: 2, 1
- Galactose metabolism: 2, 0
- Carbohydrates and related molecules: 2, 1
- Biomass and maintenance functions: 2, 4
- Gluconeogenesis: 2, 2
- Respiration: 2, 2
- Urea cycle and metabolism of amino groups: 1, 1
- Aminosugars metabolism: 1, 0
- Purine metabolism (De novo): 1, 2
- Other Amino Acid Metabolism: 1, 1
- Purine metabolism: 1, 1
- UTP/CTP de novo Synthesis: 1, 0
- Fatty Acid Degradation: 1, 1
- Phosphate and sulfur: 1, 0
- Membrane bioenergetics: 1, 1
- Putative Transporters: 1, 0
- Glycerolipid metabolism: 1, 1
- Glyoxylate Metabolism: 1, 0
- Calvin cycle/Pentose phosphate pathway: 1, 1
- Glutathione metabolism: 1, 0
- Central Metabolism: 1, 0
- Nucleotide Metabolism: 1, 1
- Polyprenyl Metabolism: 1, 1
- Inositol phosphate metabolism: 1, 0
- 1 2 Propanediol Catabolism: 1, 0
- Starch and sucrose metabolism: 1, 1
- Respiratory chain: 1, 1
- Other: 1, 0
- Amino Acid Metabolism: 1, 1
- Photorespiration/Glyoxylate Degredation: 1, 1
- Vitamin B6 metabolism: 1, 2
- Pyridoxine Metabolism: 1, 1
- Nucleotides: 1, 2
- Secondary transporters: 1, 0
- Glycine, serine and threonine metabolism: 1, 1
- Oxidoreduction of electron transfer metabolites: 1, 1
- FUM transport: 1, 1
- Lipopolysaccharide biosynthesis: 1, 1
- Cofactor and Prosthetic Group Metabolism: 1, 2
- Nucleotide interconversion: 1, 0
- Amino acids and related molecules: 1, 1
- Tryptophan metabolism: 1, 1

Biomass reaction Biomass reaction: 0.000215957 10-Formyltetrahydrofolate + 0.497466 L-Alanine + 0.000215957 S-Adenosyl-L-methionine + 0.286451 L-Arginine + 0.233442 L-Asparagine + 0.233442 L-Aspartate + 52.4155 ATP + 0.00504062 Calcium + 0.00504062 Chloride + 0.000557809 Coenzyme A + 9.68419e-05 Co2+ + 0.129292 CTP + 0.000686609 Cu2+ + 0.0886878 L-Cysteine + 0.0253397 DATP + 0.0261638 DCTP + 0.0261638 DGTP + 0.0253397 DTTP + 0.000215957 Flavin adenine dinucleotide oxidized + 0.00650293 Fe2+ + 0.00756142 Fe3+ + 0.254849 L-Glutamine + 0.254849 L-Glutamate + 0.59329 Glycine + 0.208303 GTP + 47.0666 H2O + 0.0917461 L-Histidine + 0.281354 L-Isoleucine + 0.189029 Potassium + 0.436303 L-Leucine + 0.332324 L-Lysine + 0.148832 L-Methionine + 0.00840103 Magnesium + 0.000215957 5,10-Methylenetetrahydrofolate + 0.000669178 Mn2+ + 9.68419e-05 Menaquinol 8 + 0.00177318 Nicotinamide adenine dinucleotide + 0.000432883 Nicotinamide adenine dinucleotide phosphate + 0.179414 L-Phenylalanine + 0.214074 L-Proline + 0.000215957 Pyridoxal 5'-phosphate + 0.000215957 Riboflavin + 0.208977 L-Serine + 0.004201 Sulfate + 0.000215957 5,6,7,8-Tetrahydrofolate + 0.000215957 Thiamine diphosphate + 0.245675 L-Threonine + 0.0550478 L-Tryptophan + 0.133541 L-Tyrosine + 0.0968419 Undecaprenyl-diphospho-N-acetylmuramoyl-(N-acetylglucosamine)-L-ala-D-glu-meso-2,6-diaminopimeloyl-D-ala-D-ala + 0.139553 UTP + 0.409798 L-Valine + 0.000330231 Zinc => 52.2462 ADP + 52.2462 H+ + 52.242 Phosphate + 0.749462 Diphosphate